Pathway: Fatty acid metabolism - Gracilibacillus caseinilyticus
KEGG pathway gcs01212
Organism: Gracilibacillus caseinilyticus (Prokaryotes > Bacteria > Bacilli > Gracilibacillus)
Genes are placed on KEGG's reference pathway by orthology. The organism may not use every step.
Class: Pathway map

[Fatty acid biosynthesis, elongation (module M00083, complete in this genome)]
1) Acetyl-[acyl-carrier protein] + Malonyl-[acyl-carrier protein] => Acetoacetyl-[acp]. Acetyl-[acyl-carrier protein] + Malonyl-[acyl-carrier protein] <=> Acetoacetyl-[acp] + CO2 + Acyl-carrier protein (R04355, EC 2.3.1.179). Catalysed by 3-oxoacyl-[acyl-carrier-protein] synthase II: fabF (MUN88_12540).
2) Acetoacetyl-[acp] => (3R)-3-Hydroxybutanoyl-[acyl-carrier protein]. (3R)-3-Hydroxybutanoyl-[acyl-carrier protein] + NADP+ <=> Acetoacetyl-[acp] + NADPH + H+ (R04533, EC 1.1.1.100). Catalysed by 3-oxoacyl-[acyl-carrier protein] reductase: MUN88_06755, MUN88_13805, MUN88_17430, fabG (MUN88_17915), MUN88_20165.
3) (3R)-3-Hydroxybutanoyl-[acyl-carrier protein] => But-2-enoyl-[acyl-carrier protein]. (3R)-3-Hydroxybutanoyl-[acyl-carrier protein] <=> But-2-enoyl-[acyl-carrier protein] + H2O (R04428, EC 4.2.1.59). Catalysed by 3-hydroxyacyl-[acyl-carrier-protein] dehydratase: fabZ (MUN88_09530).
4) But-2-enoyl-[acyl-carrier protein] => Butyryl-[acp]. Butyryl-[acp] + NAD+ <=> But-2-enoyl-[acyl-carrier protein] + NADH + H+ (R04429, EC 1.3.1.9). Catalysed by enoyl-[acyl-carrier protein] reductase I: fabI (MUN88_01825). Alternatively: Butyryl-[acp] + NADP+ <=> But-2-enoyl-[acyl-carrier protein] + NADPH + H+ (R04430, EC 1.3.1.10). Catalysed by enoyl-[acyl-carrier protein] reductase I: fabI.
5) Butyryl-[acp] + Malonyl-[acyl-carrier protein] => 3-Oxohexanoyl-[acp]. Butyryl-[acp] + Malonyl-[acyl-carrier protein] <=> 3-Oxohexanoyl-[acp] + CO2 + Acyl-carrier protein (R04952, EC 2.3.1.179). Catalysed by 3-oxoacyl-[acyl-carrier-protein] synthase II: fabF.
6) 3-Oxohexanoyl-[acp] => (3R)-3-Hydroxyhexanoyl-[acyl-carrier protein]. (3R)-3-Hydroxyhexanoyl-[acyl-carrier protein] + NADP+ <=> 3-Oxohexanoyl-[acp] + NADPH + H+ (R04953, EC 1.1.1.100). Catalysed by 3-oxoacyl-[acyl-carrier protein] reductase: MUN88_06755, MUN88_13805, MUN88_17430, fabG, MUN88_20165.
7) (3R)-3-Hydroxyhexanoyl-[acyl-carrier protein] => trans-Hex-2-enoyl-[acp]. (3R)-3-Hydroxyhexanoyl-[acyl-carrier protein] <=> trans-Hex-2-enoyl-[acp] + H2O (R04954, EC 4.2.1.59). Catalysed by 3-hydroxyacyl-[acyl-carrier-protein] dehydratase: fabZ.
8) trans-Hex-2-enoyl-[acp] => Hexanoyl-[acp]. Hexanoyl-[acp] + NAD+ <=> trans-Hex-2-enoyl-[acp] + NADH + H+ (R04955, EC 1.3.1.9). Catalysed by enoyl-[acyl-carrier protein] reductase I: fabI. Alternatively: Hexanoyl-[acp] + NADP+ <=> trans-Hex-2-enoyl-[acp] + NADPH + H+ (R04956, EC 1.3.1.10). Catalysed by enoyl-[acyl-carrier protein] reductase I: fabI.
9) Hexanoyl-[acp] + Malonyl-[acyl-carrier protein] => 3-Oxooctanoyl-[acp]. Hexanoyl-[acp] + Malonyl-[acyl-carrier protein] <=> 3-Oxooctanoyl-[acp] + CO2 + Acyl-carrier protein (R04957, EC 2.3.1.179). Catalysed by 3-oxoacyl-[acyl-carrier-protein] synthase II: fabF.
10) 3-Oxooctanoyl-[acp] => (3R)-3-Hydroxyoctanoyl-[acyl-carrier protein]. (3R)-3-Hydroxyoctanoyl-[acyl-carrier protein] + NADP+ <=> 3-Oxooctanoyl-[acp] + NADPH + H+ (R04536, EC 1.1.1.100). Catalysed by 3-oxoacyl-[acyl-carrier protein] reductase: MUN88_06755, MUN88_13805, MUN88_17430, fabG, MUN88_20165.
11) (3R)-3-Hydroxyoctanoyl-[acyl-carrier protein] => trans-Oct-2-enoyl-[acp]. (3R)-3-Hydroxyoctanoyl-[acyl-carrier protein] <=> trans-Oct-2-enoyl-[acp] + H2O (R04537, EC 4.2.1.59). Catalysed by 3-hydroxyacyl-[acyl-carrier-protein] dehydratase: fabZ.
12) trans-Oct-2-enoyl-[acp] => Octanoyl-[acp]. Octanoyl-[acp] + NAD+ <=> trans-Oct-2-enoyl-[acp] + NADH + H+ (R04958, EC 1.3.1.9). Catalysed by enoyl-[acyl-carrier protein] reductase I: fabI. Alternatively: Octanoyl-[acp] + NADP+ <=> trans-Oct-2-enoyl-[acp] + NADPH + H+ (R04959, EC 1.3.1.10). Catalysed by enoyl-[acyl-carrier protein] reductase I: fabI.
13) Octanoyl-[acp] + Malonyl-[acyl-carrier protein] => 3-Oxodecanoyl-[acp]. Octanoyl-[acp] + Malonyl-[acyl-carrier protein] <=> 3-Oxodecanoyl-[acp] + CO2 + Acyl-carrier protein (R04960, EC 2.3.1.179). Catalysed by 3-oxoacyl-[acyl-carrier-protein] synthase II: fabF.
14) 3-Oxodecanoyl-[acp] => (3R)-3-Hydroxydecanoyl-[acyl-carrier protein]. (3R)-3-Hydroxydecanoyl-[acyl-carrier protein] + NADP+ <=> 3-Oxodecanoyl-[acp] + NADPH (R04534, EC 1.1.1.100). Catalysed by 3-oxoacyl-[acyl-carrier protein] reductase: MUN88_06755, MUN88_13805, MUN88_17430, fabG, MUN88_20165.
15) (3R)-3-Hydroxydecanoyl-[acyl-carrier protein] => trans-Dec-2-enoyl-[acp]. (3R)-3-Hydroxydecanoyl-[acyl-carrier protein] <=> trans-Dec-2-enoyl-[acp] + H2O (R04535, EC 4.2.1.59). Catalysed by 3-hydroxyacyl-[acyl-carrier-protein] dehydratase: fabZ.
16) trans-Dec-2-enoyl-[acp] => Decanoyl-[acp]. Decanoyl-[acp] + NAD+ <=> trans-Dec-2-enoyl-[acp] + NADH + H+ (R04961, EC 1.3.1.9). Catalysed by enoyl-[acyl-carrier protein] reductase I: fabI. Alternatively: Decanoyl-[acp] + NADP+ <=> trans-Dec-2-enoyl-[acp] + NADPH + H+ (R04962, EC 1.3.1.10). Catalysed by enoyl-[acyl-carrier protein] reductase I: fabI.
17) Decanoyl-[acp] + Malonyl-[acyl-carrier protein] => 3-Oxododecanoyl-[acp]. Decanoyl-[acp] + Malonyl-[acyl-carrier protein] <=> 3-Oxododecanoyl-[acp] + CO2 + Acyl-carrier protein (R04963, EC 2.3.1.179). Catalysed by 3-oxoacyl-[acyl-carrier-protein] synthase II: fabF.
18) 3-Oxododecanoyl-[acp] => (3R)-3-Hydroxydodecanoyl-[acyl-carrier protein]. (3R)-3-Hydroxydodecanoyl-[acyl-carrier protein] + NADP+ <=> 3-Oxododecanoyl-[acp] + NADPH + H+ (R04964, EC 1.1.1.100). Catalysed by 3-oxoacyl-[acyl-carrier protein] reductase: MUN88_06755, MUN88_13805, MUN88_17430, fabG, MUN88_20165.
19) (3R)-3-Hydroxydodecanoyl-[acyl-carrier protein] => trans-Dodec-2-enoyl-[acp]. (3R)-3-Hydroxydodecanoyl-[acyl-carrier protein] <=> trans-Dodec-2-enoyl-[acp] + H2O (R04965, EC 4.2.1.59). Catalysed by 3-hydroxyacyl-[acyl-carrier-protein] dehydratase: fabZ.
20) trans-Dodec-2-enoyl-[acp] => Dodecanoyl-[acyl-carrier protein]. Dodecanoyl-[acyl-carrier protein] + NAD+ <=> trans-Dodec-2-enoyl-[acp] + NADH + H+ (R04724, EC 1.3.1.9). Catalysed by enoyl-[acyl-carrier protein] reductase I: fabI. Alternatively: Dodecanoyl-[acyl-carrier protein] + NADP+ <=> trans-Dodec-2-enoyl-[acp] + NADPH + H+ (R04725, EC 1.3.1.10). Catalysed by enoyl-[acyl-carrier protein] reductase I: fabI.
21) Dodecanoyl-[acyl-carrier protein] + Malonyl-[acyl-carrier protein] => 3-Oxotetradecanoyl-[acp]. Dodecanoyl-[acyl-carrier protein] + Malonyl-[acyl-carrier protein] <=> 3-Oxotetradecanoyl-[acp] + CO2 + Acyl-carrier protein (R04726, EC 2.3.1.179). Catalysed by 3-oxoacyl-[acyl-carrier-protein] synthase II: fabF.
22) 3-Oxotetradecanoyl-[acp] => (3R)-3-Hydroxytetradecanoyl-[acyl-carrier protein]. (3R)-3-Hydroxytetradecanoyl-[acyl-carrier protein] + NADP+ <=> 3-Oxotetradecanoyl-[acp] + NADPH + H+ (R04566, EC 1.1.1.100). Catalysed by 3-oxoacyl-[acyl-carrier protein] reductase: MUN88_06755, MUN88_13805, MUN88_17430, fabG, MUN88_20165.
23) (3R)-3-Hydroxytetradecanoyl-[acyl-carrier protein] => trans-Tetradec-2-enoyl-[acp]. (3R)-3-Hydroxytetradecanoyl-[acyl-carrier protein] <=> trans-Tetradec-2-enoyl-[acp] + H2O (R04568, EC 4.2.1.59). Catalysed by 3-hydroxyacyl-[acyl-carrier-protein] dehydratase: fabZ.
24) trans-Tetradec-2-enoyl-[acp] => Tetradecanoyl-[acp]. Tetradecanoyl-[acp] + NAD+ <=> trans-Tetradec-2-enoyl-[acp] + NADH + H+ (R04966, EC 1.3.1.9). Catalysed by enoyl-[acyl-carrier protein] reductase I: fabI. Alternatively: Tetradecanoyl-[acp] + NADP+ <=> trans-Tetradec-2-enoyl-[acp] + NADPH + H+ (R04967, EC 1.3.1.10). Catalysed by enoyl-[acyl-carrier protein] reductase I: fabI.
25) Tetradecanoyl-[acp] + Malonyl-[acyl-carrier protein] => 3-Oxohexadecanoyl-[acp]. Tetradecanoyl-[acp] + Malonyl-[acyl-carrier protein] <=> 3-Oxohexadecanoyl-[acp] + CO2 + Acyl-carrier protein (R04968, EC 2.3.1.179). Catalysed by 3-oxoacyl-[acyl-carrier-protein] synthase II: fabF.
26) 3-Oxohexadecanoyl-[acp] => (3R)-3-Hydroxypalmitoyl-[acyl-carrier protein]. (3R)-3-Hydroxypalmitoyl-[acyl-carrier protein] + NADP+ <=> 3-Oxohexadecanoyl-[acp] + NADPH + H+ (R04543, EC 1.1.1.100). Catalysed by 3-oxoacyl-[acyl-carrier protein] reductase: MUN88_06755, MUN88_13805, MUN88_17430, fabG, MUN88_20165.
27) (3R)-3-Hydroxypalmitoyl-[acyl-carrier protein] => trans-Hexadec-2-enoyl-[acp]. (3R)-3-Hydroxypalmitoyl-[acyl-carrier protein] <=> trans-Hexadec-2-enoyl-[acp] + H2O (R04544, EC 4.2.1.59). Catalysed by 3-hydroxyacyl-[acyl-carrier-protein] dehydratase: fabZ.
28) trans-Hexadec-2-enoyl-[acp] => Hexadecanoyl-[acp]. Hexadecanoyl-[acp] + NAD+ <=> trans-Hexadec-2-enoyl-[acp] + NADH + H+ (R04969, EC 1.3.1.9). Catalysed by enoyl-[acyl-carrier protein] reductase I: fabI. Alternatively: Hexadecanoyl-[acp] + NADP+ <=> trans-Hexadec-2-enoyl-[acp] + NADPH + H+ (R04970, EC 1.3.1.10). Catalysed by enoyl-[acyl-carrier protein] reductase I: fabI.

[Fatty acid biosynthesis, initiation (module M00082, complete in this genome)]
1) Acetyl-CoA => Malonyl-CoA. ATP + Acetyl-CoA + HCO3- <=> ADP + Orthophosphate + Malonyl-CoA (R00742, EC 6.4.1.2). Catalysed by acetyl-CoA carboxylase, biotin carboxylase subunit: accC (MUN88_15645); acetyl-CoA carboxylase carboxyl transferase subunit alpha: accA (MUN88_13880); acetyl-CoA carboxylase carboxyl transferase subunit beta: accD (MUN88_13875); acetyl-CoA carboxylase biotin carboxyl carrier protein: accB (MUN88_15640).
2) Malonyl-CoA => Malonyl-[acyl-carrier protein]. Malonyl-CoA + Acyl-carrier protein <=> CoA + Malonyl-[acyl-carrier protein] (R01626, EC 2.3.1.39). Catalysed by [acyl-carrier-protein] S-malonyltransferase: fabD (MUN88_17920).
3) From the substrate of step 1: Acetyl-CoA => Acetyl-[acyl-carrier protein]. Reaction R01624. No gene is listed for this step.
4) Acetyl-[acyl-carrier protein] + Malonyl-[acyl-carrier protein] => Acetoacetyl-[acp]. Reaction R04355 (fabF), as in step 1 of module M00083.
- Alternative to steps 3-4: Acetyl-CoA + Malonyl-[acyl-carrier protein] => Acetoacetyl-[acp]. Acetyl-CoA + Malonyl-[acyl-carrier protein] <=> Acetoacetyl-[acp] + CoA + CO2 (R10707, EC 2.3.1.180). Catalysed by 3-oxoacyl-[acyl-carrier-protein] synthase III: MUN88_00880, MUN88_12535.

[Further reactions]
- 3-Oxohexanoyl-CoA <=> Butanoyl-CoA + Acetyl-CoA. Acetyl-CoA + Butanoyl-CoA <=> CoA + 3-Oxohexanoyl-CoA (R01177, EC 2.3.1.9). Catalysed by acetyl-CoA C-acetyltransferase: MUN88_01890, MUN88_10345.
- Acetoacetyl-CoA <=> Acetyl-CoA. 2 Acetyl-CoA <=> CoA + Acetoacetyl-CoA (R00238, EC 2.3.1.9). Catalysed by acetyl-CoA C-acetyltransferase: MUN88_01890, MUN88_10345.
- Hexadecanoyl-[acp] => 3-Oxostearoyl-[acp]. Hexadecanoyl-[acp] + Malonyl-[acyl-carrier protein] <=> 3-Oxostearoyl-[acp] + Acyl-carrier protein + CO2 (R07762, EC 2.3.1.179). Catalysed by 3-oxoacyl-[acyl-carrier-protein] synthase II: fabF.
- 3-Oxostearoyl-[acp] => (3R)-3-Hydroxyoctadecanoyl-[acyl-carrier protein]. 3-Oxostearoyl-[acp] + NADPH + H+ <=> (3R)-3-Hydroxyoctadecanoyl-[acyl-carrier protein] + NADP+ (R07763, EC 1.1.1.100). Catalysed by 3-oxoacyl-[acyl-carrier protein] reductase: MUN88_06755, MUN88_13805, MUN88_17430, fabG, MUN88_20165.
- (3R)-3-Hydroxyoctadecanoyl-[acyl-carrier protein] => (2E)-Octadecenoyl-[acp]. (3R)-3-Hydroxyoctadecanoyl-[acyl-carrier protein] <=> (2E)-Octadecenoyl-[acp] + H2O (R07764, EC 2.3.1.-, 4.2.1.-). Catalysed by 3-hydroxyacyl-[acyl-carrier-protein] dehydratase: fabZ.
- (2E)-Octadecenoyl-[acp] => Octadecanoyl-[acyl-carrier protein]. (2E)-Octadecenoyl-[acp] + NADH + H+ <=> Octadecanoyl-[acyl-carrier protein] + NAD+ (R07765, EC 1.3.1.9). Catalysed by enoyl-[acyl-carrier protein] reductase I: fabI.

[Modules complete in this genome]
- Fatty acid biosynthesis, initiation (M00082)
- Fatty acid biosynthesis, elongation (M00083)

[Related pathways]
- Citrate cycle (TCA cycle)
